Pentose and glucuronate interconversions in Escherichia coli MP021017 6
Subsystem of AGORA2 Escherichia coli MP021017 6, a genome-scale metabolic model of Escherichia coli MP021017 6, version 2.01. It holds 30 reactions and 52 genes.

1. 2-dehydro-3-deoxy-D-pentonate aldolase
   2-Dehydro-3-deoxy-L-pentonate <=> glycolaldehyde + Pyruvate  (cytosol)
   Genes: WP_001198722.1

2. 2-Dehydro-3-deoxy-D-fuconate glycolaldehyde
   2-Dehydro-3-deoxy-D-fuconate <=> (R)-lactaldehyde + Pyruvate  (cytosol)
   Genes: WP_001198722.1

3. lacaldehyde reductase (R-propane-1,2-diol forming), EC 1.1.1.77
   H+ + (R)-lactaldehyde + NADH <=> (R)-propane-1,2-diol + NAD+  (cytosol)
   Genes: WP_000013588.1 or ECMP0210176_RS16025

4. arabinose-5-phosphate isomerase, EC 5.3.1.13
   D-ribulose 5-phosphate(2-) <=> D-Arabinose 5-phosphate  (cytosol)
   Genes: ECMP0210176_RS18410 or ECMP0210176_RS16260

5. D-arabitol dehydrogenase, EC 1.1.1.11
   D-Arabitol + NAD+ <=> H+ + NADH + D-xylulose  (cytosol)
   Genes: (ECMP0210176_RS12200 or WP_001005232.1) or (WP_001005232.1 or ECMP0210176_RS12200)

6. xylose isomerase, EC 5.3.1.5
   aldehydo-D-xylose <=> D-xylulose  (cytosol)
   Genes: (WP_001397176.1 or WP_001149592.1 or ECMP0210176_RS20295) or (WP_000789986.1 or ECMP0210176_RS22920)

7. altronate hydrolase, EC 4.2.1.7
   D-Altronate => 2-Dehydro-3-deoxy-D-gluconate + H2O  (cytosol)
   Genes: WP_001375202.1 or WP_001685828.1 or ECMP0210176_RS17850

8. 2-dehydro-3-deoxygluconokinase, EC 2.7.1.178, 2.7.1.45
   2-Dehydro-3-deoxy-D-gluconate + ATP => 2-Dehydro-3-deoxy-D-gluconate 6-phosphate + ADP + H+  (cytosol)
   Genes: ECMP0210176_RS20065

9. 2-deoxy-D-gluconate 3-dehydrogenase
   2-Dehydro-3-deoxy-D-gluconate + NAD+ <=> 2,5-Diketo-3-deoxy-D-gluconate + H+ + NADH  (cytosol)
   Genes: ECMP0210176_RS16255 or WP_000603504.1

10. L-arabinose isomerase, EC 5.3.1.4
   L-arabinose <=> L-Ribulose  (cytosol)
   Genes: (ECMP0210176_RS00815 or WP_001408194.1) or (ECMP0210176_RS09245 or ECMP0210176_RS12005 or WP_001409884.1)

11. ATP:D-glucuronate 1-phosphotransferase
   ATP + D-glucuronate <=> 1-Phospho-alpha-D-glucuronate + ADP  (cytosol)
   Genes: ECMP0210176_RS12220

12. 2-deoxy-D-gluconate 3-dehydrogenase
   2-Deoxy-D-gluconate + NAD+ <=> 3-Dehydro-2-deoxy-D-gluconate + H+ + NADH  (cytosol)
   Genes: ECMP0210176_RS16255

13. D ribose aldose ketose isomerase
   D-ribose <=> D-ribulose  (cytosol)
   Genes: ECMP0210176_RS06875

14. ribitol dehydrogenase, EC 1.1.1.56
   NAD+ + D-ribitol <=> H+ + NADH + D-ribulose  (cytosol)
   Genes: ECMP0210176_RS12215 or ECMP0210176_RS12215

15. L-Galactono-1,4-lactone:oxygen 3-oxidoreductase
   L-Galactono-1,4-lactone + O2 <=> L-ascorbate + Hydrogen peroxide + H+  (cytosol)
   Genes: WP_001686939.1

16. ATP:D-galacturonate 1-phosphotransferase
   ATP + D-Galacturonate <=> ADP + D-Galacturonate 1-phosphate  (cytosol)
   Genes: WP_001295424.1

17. glucuronate isomerase (D-glucuronate), EC 5.3.1.12
   D-glucuronate <=> D-Fructuronate  (cytosol)
   Genes: (ECMP0210176_RS17855 or WP_000187442.1) or WP_001686533.1

18. Mannonate oxidoreductase, EC 1.1.1.57
   D-Mannonate + NAD+ <=> D-Fructuronate + H+ + NADH  (cytosol)
   Genes: (WP_000527780.1 or ECMP0210176_RS00045 or ECMP0210176_RS08610 or WP_001091933.1) or WP_001412302.1

19. glucuronate isomerase (D-galacturonate), EC 5.3.1.12
   D-Galacturonate <=> D-Tagaturonate  (cytosol)
   Genes: (ECMP0210176_RS17855 or WP_000187442.1) or WP_001686533.1

20. tagaturonate reductase, EC 1.1.1.58
   D-Altronate + NAD+ <=> H+ + NADH + D-Tagaturonate  (cytosol)
   Genes: ECMP0210176_RS08490 or WP_000854624.1

21. 3-keto-L-gulonate 6-phosphate decarboxylase, EC 4.1.1.85
   3-keto-L-gulonate-6-phosphate + H+ => CO2 + L-Xylulose 5-phosphate  (cytosol)
   Genes: ECMP0210176_RS23825

22. L-ribulose-5-phosphate 3-epimerase, EC 5.1.3.22, 5.-.-.-
   L-Ribulose 5-phosphate <=> L-Xylulose 5-phosphate  (cytosol)
   Genes: 1116062.3.3856_38.peg

23. D-mannonate hydrolyase, EC 4.2.1.8
   D-Mannonate => 2-Dehydro-3-deoxy-D-gluconate + H2O  (cytosol)
   Genes: WP_001686051.1 or ECMP0210176_RS00040

24. ATP:D-ribulose-5-phosphate 1-phosphotransferase, EC 2.7.1.19
   ATP + D-ribulose 5-phosphate(2-) <=> ADP + H+ + D-Ribulose 1,5-bisphosphate  (cytosol)
   Genes: WP_001686821.1 or ECMP0210176_RS00435

25. L-ribulose-phosphate 4-epimerase, EC 5.1.3.4
   L-Ribulose 5-phosphate <=> D-xylulose 5-phosphate(2-)  (cytosol)
   Genes: WP_001408193.1 or ECMP0210176_RS00810 or WP_001411594.1

26. Rhamnulokinase, EC 2.7.1.5
   ATP + L-xylulose <=> ADP + H+ + L-Xylulose 1-phosphate  (cytosol)
   Genes: WP_001686947.1 or ECMP0210176_RS22310

27. UDP-glucose 4,6-hydro-lyase (UDP-4-dehydro-6-deoxy-D-glucose-forming)
   UDPglucose <=> H2O + UDP-4-dehydro-6-deoxy-D-glucose  (cytosol)
   Genes: WP_001686051.1 or ECMP0210176_RS00040

28. UDPglucoseNAD+ oxidoreductase, EC 1.1.1.22
   H2O + 2 NAD+ + UDPglucose <=> 3 H+ + 2 NADH + UDP-D-glucuronate  (cytosol)
   Genes: ECMP0210176_RS11895 or WP_001685122.1

29. 3-Dehydro-L-gulonate:NAD+ 2-oxidoreductase, EC 1.1.1.130
   3-dehydro-L-gulonate + NADP+ <=> (4R,5S)-4,5,6-trihydroxy-2,3-dioxohexanoate + H+ + NADPH  (cytosol)
   Genes: ECMP0210176_RS20350 or ECMP0210176_RS20350

30. 2,3 dioxo-L-gulonate reductase, EC 1.1.1.-
   (4R,5S)-4,5,6-trihydroxy-2,3-dioxohexanoate + H+ + NADH => 3-dehydro-L-gulonate + NAD+  (cytosol)
   Genes: ECMP0210176_RS20350 or ECMP0210176_RS20350